ectoine biosynthesis in an organism or community that the file does not name
Subsystem of R_gnavus (DriesClose/Validation-PaRMMoSaHN), a genome-scale metabolic model of an organism or community that the file does not name. It holds 3 reactions and 3 genes.

1. ATP:L-aspartate 4-phosphotransferase (rxn00337_c0), EC 2.7.2.4
   ATP + L-Aspartate <=> ADP + 4-Phospho-L-aspartate  (cytosol)
   Genes: BPNJPA_10380

2. L-Aspartate-4-semialdehyde:NADP+ oxidoreductase (phosphorylating) (rxn01643_c0), EC 1.2.1.11
   Phosphate + NADP + L-Aspartate4-semialdehyde <=> H+ + NADPH + 4-Phospho-L-aspartate  (cytosol)
   Genes: BPNJPA_05035

3. L-2,4-diaminobutyrate:2-oxoglutarate 4-aminotransferase (rxn04786_c0), EC 2.6.1.76
   L-Glutamate + L-Aspartate4-semialdehyde <=> 2-Oxoglutarate + L-2,4-Diaminobutyrate  (cytosol)
   Genes: BPNJPA_09905

Genes: BPNJPA_10380, BPNJPA_05035, BPNJPA_09905